A KEGG organism pathway
Organism: Bacillus subtilis subsp. spizizenii W23 (Prokaryotes > Bacteria > Bacilli > Bacillus)
Genes are placed on KEGG's reference pathway by orthology. The organism may not use every step.

## Interactions and regulation (reference wiring, genes placed by orthology)
ybxI inhibits beta-Lactam antibiotics.
beta-Lactam antibiotics inhibits ponA, pbpF and bmrA.
beta-Lactam antibiotics indirectly activates oppA group (oppA, oppB, oppC, oppD, oppF).
oppA group indirectly activates ybbD.
penP inhibits beta-Lactam antibiotics.

## Genes
ybbD (BSUW23_00860): putative beta-hexosaminidase, putative lipoprotein [K01207; EC 3.2.1.52]
oppA (BSUW23_05775): oligopeptide ABC transporter (binding lipoprotein) [K15580]
oppB (BSUW23_05780): oligopeptide ABC transporter (permease) [K15581]
oppC (BSUW23_05785): oligopeptide ABC transporter (permease) [K15582]
oppD (BSUW23_05790): oligopeptide ABC transporter (ATP-binding protein) [K15583]
oppF (BSUW23_05795): oligopeptide ABC transporter (ATP-binding protein) [K10823]
penP (BSUW23_10070): beta-lactamase precursor [K17836; EC 3.5.2.6]
bmrA (BSUW23_17065): efflux transporter (ATP-binding and permease protein) [K18104; EC 7.6.2.2]
ponA (BSUW23_10945): peptidoglycan glycosyltransferase (penicillin-binding proteins 1A and 1B) [K05366; EC 2.4.99.28, 3.4.16.4]
pbpF (BSUW23_05115): penicillin-binding protein 1 [K12555; EC 2.4.99.28, 3.4.16.4]
ybxI (BSUW23_01070): exported beta-lactamase [K17838; EC 3.5.2.6]

The pathway described above: beta-Lactam resistance - Bacillus subtilis subsp. spizizenii W23
KEGG pathway bss01501
Class: Human Diseases > Drug resistance: antimicrobial
